A KEGG organism pathway
Organism: Pseudomonas qingdaonensis (Prokaryotes > Bacteria > other Gammaproteobacteria > Pseudomonas)
The steps and any description are KEGG's general ones. This genome's genes are matched to them by orthology.
Only part of this genome's gene assignments is listed here. (part 1 of 2)

Reaction sequence 1
1. L-Glutamate => L-Glutamyl-tRNA(Glu). tRNA(Glu) + L-Glutamate + ATP <=> L-Glutamyl-tRNA(Glu) + Diphosphate + AMP (R05578, EC 6.1.1.17). Catalysed by glutamyl-tRNA synthetase: KH389_19220.
2. L-Glutamyl-tRNA(Glu) => (S)-4-Amino-5-oxopentanoate. L-Glutamyl-tRNA(Glu) + NADPH + H+ <=> (S)-4-Amino-5-oxopentanoate + tRNA(Glu) + NADP+ (R04109, EC 1.2.1.70). Catalysed by glutamyl-tRNA reductase: hemA (KH389_03950).
3. (S)-4-Amino-5-oxopentanoate => 5-Aminolevulinate. 5-Aminolevulinate <=> (S)-4-Amino-5-oxopentanoate (R02272, EC 5.4.3.8). Catalysed by glutamate-1-semialdehyde 2,1-aminomutase: hemL (KH389_23515).
4. 5-Aminolevulinate => Porphobilinogen. 2 5-Aminolevulinate <=> Porphobilinogen + 2 H2O (R00036, EC 4.2.1.24). Catalysed by porphobilinogen synthase: hemB (KH389_25985).
5. Porphobilinogen => Hydroxymethylbilane. 4 Porphobilinogen + H2O <=> Hydroxymethylbilane + 4 Ammonia (R00084, EC 2.5.1.61). Catalysed by hydroxymethylbilane synthase: hemC (KH389_26085).
6. Hydroxymethylbilane => Uroporphyrinogen III. Hydroxymethylbilane <=> Uroporphyrinogen III + H2O (R03165, EC 4.2.1.75). Catalysed by uroporphyrinogen-III synthase: KH389_26080.
7. Uroporphyrinogen III => Coproporphyrinogen III. Uroporphyrinogen III <=> Coproporphyrinogen III + 4 CO2 (R03197, EC 4.1.1.37). Catalysed by uroporphyrinogen decarboxylase: hemE (KH389_15310), hemE (KH389_25300).
8. Coproporphyrinogen III => Protoporphyrinogen IX. Coproporphyrinogen III + Oxygen <=> Protoporphyrinogen IX + 2 CO2 + 2 H2O (R03220, EC 1.3.3.3). Catalysed by coproporphyrinogen III oxidase: hemF (KH389_00130). Alternatively: Coproporphyrinogen III + 2 S-Adenosyl-L-methionine <=> Protoporphyrinogen IX + 2 CO2 + 2 L-Methionine + 2 5'-Deoxyadenosine (R06895, EC 1.3.98.3). Catalysed by oxygen-independent coproporphyrinogen III oxidase: hemN (KH389_08955).
9. Protoporphyrinogen IX => Protoporphyrin. Protoporphyrinogen IX + 3 Acceptor <=> Protoporphyrin + 3 Reduced acceptor (R12605, EC 1.3.99.-). Catalysed by protoporphyrinogen IX oxidase: hemJ (KH389_24455).
10. Protoporphyrin => Heme. Protoporphyrin + Fe2+ <=> Heme + 2 H+ (R00310, EC 4.98.1.1). Catalysed by protoporphyrin/coproporphyrin ferrochelatase: hemH (KH389_04010).

Reaction sequence 2
1. Cob(II)yrinate a,c diamide => Adenosyl cobyrinate a,c diamide. 2 ATP + 2 Cob(II)yrinate a,c diamide + [Reduced NADPH---hemoprotein reductase] <=> 2 Triphosphate + 2 Adenosyl cobyrinate a,c diamide + [Oxidized NADPH---hemoprotein reductase] (R12184, EC 2.5.1.17). Catalysed by cob(I)alamin adenosyltransferase: KH389_21945; cob(I)alamin adenosyltransferase: cobO (KH389_20350).
2. Adenosyl cobyrinate a,c diamide => Adenosyl cobyrinate hexaamide. Adenosyl cobyrinate a,c diamide + 4 L-Glutamine + 4 ATP + 4 H2O <=> Adenosyl cobyrinate hexaamide + 4 L-Glutamate + 4 Orthophosphate + 4 ADP (R05225, EC 6.3.5.10). Catalysed by adenosylcobyric acid synthase: KH389_20325.
3. Adenosyl cobyrinate hexaamide => Adenosyl cobinamide. ATP + Adenosyl cobyrinate hexaamide + (R)-1-Aminopropan-2-ol <=> ADP + Orthophosphate + Adenosyl cobinamide (R07302, EC 6.3.1.10). Catalysed by adenosylcobinamide-phosphate synthase: KH389_20335.
4. Adenosyl cobinamide => Adenosyl cobinamide phosphate. Adenosyl cobinamide + ATP <=> Adenosyl cobinamide phosphate + ADP (R05221, EC 2.7.1.156). Catalysed by adenosylcobinamide kinase / adenosylcobinamide-phosphate guanylyltransferase: cobU (KH389_20320). Alternatively: Adenosyl cobinamide + GTP <=> Adenosyl cobinamide phosphate + GDP (R06558, EC 2.7.1.156). Catalysed by adenosylcobinamide kinase / adenosylcobinamide-phosphate guanylyltransferase: cobU.
Alternative to steps 3-4: Adenosyl cobyrinate hexaamide => Adenosyl cobinamide phosphate. Adenosyl cobyrinate hexaamide + D-1-Aminopropan-2-ol O-phosphate + ATP <=> Adenosyl cobinamide phosphate + ADP + Orthophosphate (R06529, EC 6.3.1.10). Catalysed by adenosylcobinamide-phosphate synthase: KH389_20335.
5. Adenosyl cobinamide phosphate => Adenosine-GDP-cobinamide. Adenosyl cobinamide phosphate + GTP <=> Adenosine-GDP-cobinamide + Diphosphate (R05222, EC 2.7.7.62). Catalysed by adenosylcobinamide kinase / adenosylcobinamide-phosphate guanylyltransferase: cobU.
6. New starting compound: Dimethylbenzimidazole => N1-(5-Phospho-alpha-D-ribosyl)-5,6-dimethylbenzimidazole. Nicotinate D-ribonucleotide + Dimethylbenzimidazole <=> Nicotinate + N1-(5-Phospho-alpha-D-ribosyl)-5,6-dimethylbenzimidazole + H+ (R04148, EC 2.4.2.21). Catalysed by nicotinate-nucleotide--dimethylbenzimidazole phosphoribosyltransferase: cobT (KH389_20315).
7. N1-(5-Phospho-alpha-D-ribosyl)-5,6-dimethylbenzimidazole => alpha-Ribazole. N1-(5-Phospho-alpha-D-ribosyl)-5,6-dimethylbenzimidazole + H2O <=> alpha-Ribazole + Orthophosphate (R04594, EC 3.1.3.73). Catalysed by alpha-ribazole phosphatase: KH389_20310.
8. Adenosine-GDP-cobinamide + alpha-Ribazole => Cobamide coenzyme. Cobamide coenzyme + GMP <=> Adenosine-GDP-cobinamide + alpha-Ribazole (R05223, EC 2.7.8.26). Catalysed by adenosylcobinamide-GDP ribazoletransferase: KH389_20305.

Reaction sequence 3
1. Malonyl-[acyl-carrier protein] => Malonyl-[acp] methyl ester. S-Adenosyl-L-methionine + Malonyl-[acyl-carrier protein] <=> S-Adenosyl-L-homocysteine + Malonyl-[acp] methyl ester (R09543, EC 2.1.1.197). Catalysed by malonyl-CoA O-methyltransferase: bioC (KH389_24840).
2. Malonyl-[acp] methyl ester => 3-Ketoglutaryl-[acp] methyl ester. Malonyl-[acp] methyl ester + Malonyl-[acyl-carrier protein] <=> 3-Ketoglutaryl-[acp] methyl ester + CO2 + Acyl-carrier protein (R10115, EC 2.3.1.179, 2.3.1.41). Catalysed by 3-oxoacyl-[acyl-carrier-protein] synthase I: fabB (KH389_09410); 3-oxoacyl-[acyl-carrier-protein] synthase II: fabF (KH389_19295).
3. 3-Ketoglutaryl-[acp] methyl ester => 3-Hydroxyglutaryl-[acp] methyl ester. 3-Ketoglutaryl-[acp] methyl ester + NADPH + H+ <=> 3-Hydroxyglutaryl-[acp] methyl ester + NADP+ (R10116, EC 1.1.1.100). Catalysed by 3-oxoacyl-[acyl-carrier protein] reductase: KH389_03075, fabG (KH389_19305), KH389_22330.
4. 3-Hydroxyglutaryl-[acp] methyl ester => Enoylglutaryl-[acp] methyl ester. 3-Hydroxyglutaryl-[acp] methyl ester <=> Enoylglutaryl-[acp] methyl ester + H2O (R10117, EC 4.2.1.59). Catalysed by 3-hydroxyacyl-[acyl-carrier-protein] dehydratase: fabZ (KH389_05995).
5. Enoylglutaryl-[acp] methyl ester => Glutaryl-[acp] methyl ester. Enoylglutaryl-[acp] methyl ester + NADPH + H+ <=> Glutaryl-[acp] methyl ester + NADP+ (R10118, EC 1.3.1.10). Catalysed by enoyl-[acyl-carrier protein] reductase I: KH389_18090.
6. Glutaryl-[acp] methyl ester => 3-Ketopimeloyl-[acp] methyl ester. Glutaryl-[acp] methyl ester + Malonyl-[acyl-carrier protein] <=> 3-Ketopimeloyl-[acp] methyl ester + CO2 + Acyl-carrier protein (R10119, EC 2.3.1.179, 2.3.1.41). Catalysed by 3-oxoacyl-[acyl-carrier-protein] synthase I: fabB; 3-oxoacyl-[acyl-carrier-protein] synthase II: fabF.
7. 3-Ketopimeloyl-[acp] methyl ester => 3-Hydroxypimeloyl-[acp] methyl ester. 3-Ketopimeloyl-[acp] methyl ester + NADPH + H+ <=> 3-Hydroxypimeloyl-[acp] methyl ester + NADP+ (R10120, EC 1.1.1.100). Catalysed by 3-oxoacyl-[acyl-carrier protein] reductase: KH389_03075, fabG, KH389_22330.
8. 3-Hydroxypimeloyl-[acp] methyl ester => Enoylpimeloyl-[acp] methyl ester. 3-Hydroxypimeloyl-[acp] methyl ester <=> Enoylpimeloyl-[acp] methyl ester + H2O (R10121, EC 4.2.1.59). Catalysed by 3-hydroxyacyl-[acyl-carrier-protein] dehydratase: fabZ.
9. Enoylpimeloyl-[acp] methyl ester => Pimeloyl-[acyl-carrier protein] methyl ester. Enoylpimeloyl-[acp] methyl ester + NADPH + H+ <=> Pimeloyl-[acyl-carrier protein] methyl ester + NADP+ (R10122, EC 1.3.1.10). Catalysed by enoyl-[acyl-carrier protein] reductase I: KH389_18090.
10. Pimeloyl-[acyl-carrier protein] methyl ester => Pimeloyl-[acyl-carrier protein]. Pimeloyl-[acyl-carrier protein] methyl ester + H2O <=> Pimeloyl-[acyl-carrier protein] + Methanol (R09725, EC 3.1.1.85). Catalysed by pimeloyl-[acyl-carrier protein] methyl ester esterase: KH389_24845.

Reaction sequence 4
1. GTP => 2,5-Diamino-6-(5-phospho-D-ribosylamino)pyrimidin-4(3H)-one. GTP + 4 H2O <=> Formate + 2,5-Diamino-6-(5-phospho-D-ribosylamino)pyrimidin-4(3H)-one + 2 Orthophosphate (R00425, EC 3.5.4.25). Catalysed by GTP cyclohydrolase II: ribA (KH389_23975); 3,4-dihydroxy 2-butanone 4-phosphate synthase / GTP cyclohydrolase II: KH389_24005.
2. 2,5-Diamino-6-(5-phospho-D-ribosylamino)pyrimidin-4(3H)-one => 5-Amino-6-(5'-phosphoribosylamino)uracil. 2,5-Diamino-6-(5-phospho-D-ribosylamino)pyrimidin-4(3H)-one + H2O <=> 5-Amino-6-(5'-phosphoribosylamino)uracil + Ammonia (R03459, EC 3.5.4.26). Catalysed by diaminohydroxyphosphoribosylaminopyrimidine deaminase / 5-amino-6-(5-phosphoribosylamino)uracil reductase: ribD (KH389_24015).
3. 5-Amino-6-(5'-phosphoribosylamino)uracil => 5-Amino-6-(5'-phospho-D-ribitylamino)uracil. 5-Amino-6-(5'-phospho-D-ribitylamino)uracil + NADP+ <=> 5-Amino-6-(5'-phosphoribosylamino)uracil + NADPH + H+ (R03458, EC 1.1.1.193). Catalysed by diaminohydroxyphosphoribosylaminopyrimidine deaminase / 5-amino-6-(5-phosphoribosylamino)uracil reductase: ribD.
4. 5-Amino-6-(5'-phospho-D-ribitylamino)uracil => 5-Amino-6-(1-D-ribitylamino)uracil. 5-Amino-6-(5'-phospho-D-ribitylamino)uracil + H2O <=> 5-Amino-6-(1-D-ribitylamino)uracil + Orthophosphate (R07280, EC 3.1.3.104). Catalysed by FMN hydrolase / 5-amino-6-(5-phospho-D-ribitylamino)uracil phosphatase: KH389_26165.
5. New starting compound: D-Ribulose 5-phosphate => L-3,4-Dihydroxybutan-2-one 4-phosphate. D-Ribulose 5-phosphate <=> L-3,4-Dihydroxybutan-2-one 4-phosphate + Formate (R07281, EC 4.1.99.12). Catalysed by 3,4-dihydroxy 2-butanone 4-phosphate synthase / GTP cyclohydrolase II: KH389_24005.
6. 5-Amino-6-(1-D-ribitylamino)uracil + L-3,4-Dihydroxybutan-2-one 4-phosphate => 6,7-Dimethyl-8-(D-ribityl)lumazine. 5-Amino-6-(1-D-ribitylamino)uracil + L-3,4-Dihydroxybutan-2-one 4-phosphate <=> 6,7-Dimethyl-8-(D-ribityl)lumazine + 2 H2O + Orthophosphate (R04457, EC 2.5.1.78). Catalysed by 6,7-dimethyl-8-ribityllumazine synthase: KH389_08105, ribE (KH389_24000).
7. 6,7-Dimethyl-8-(D-ribityl)lumazine => Riboflavin. 2 6,7-Dimethyl-8-(D-ribityl)lumazine <=> Riboflavin + 5-Amino-6-(1-D-ribitylamino)uracil (R00066, EC 2.5.1.9). Catalysed by riboflavin synthase: KH389_24010.
8. Riboflavin => FMN. ATP + Riboflavin <=> ADP + FMN (R00549, EC 2.7.1.26). Catalysed by riboflavin kinase / FMN adenylyltransferase: ribF (KH389_22890).
9. FMN => FAD. ATP + FMN <=> Diphosphate + FAD (R00161, EC 2.7.7.2). Catalysed by riboflavin kinase / FMN adenylyltransferase: ribF.

Reaction sequence 5
1. Chorismate <=> 4-Hydroxybenzoate. 4-Hydroxybenzoate + Pyruvate <=> Chorismate (R01302, EC 4.1.3.40). Catalysed by chorismate lyase: KH389_26710.
2. 4-Hydroxybenzoate + all-trans-Polyprenyl diphosphate => 4-Hydroxy-3-polyprenylbenzoate. all-trans-Polyprenyl diphosphate + 4-Hydroxybenzoate <=> 4-Hydroxy-3-polyprenylbenzoate + Diphosphate (R05000, EC 2.5.1.39). Catalysed by 4-hydroxybenzoate polyprenyltransferase: ubiA (KH389_26715).
3. 4-Hydroxy-3-polyprenylbenzoate => 2-Polyprenylphenol. 2-Polyprenylphenol + CO2 <=> 4-Hydroxy-3-polyprenylbenzoate (R04985, EC 4.1.1.98). Catalysed by 4-hydroxy-3-polyprenylbenzoate decarboxylase: ubiD (KH389_25960); flavin prenyltransferase: ubiX (KH389_23695).
4. 2-Polyprenylphenol => 2-Polyprenyl-6-hydroxyphenol. 2-Polyprenylphenol + NADPH + H+ + Oxygen <=> 2-Polyprenyl-6-hydroxyphenol + NADP+ + H2O (R08768, EC 1.14.13.240). Catalysed by 2-polyprenylphenol 6-hydroxylase: KH389_25865.
5. 2-Polyprenyl-6-hydroxyphenol => 2-Polyprenyl-6-methoxyphenol. 2-Polyprenyl-6-hydroxyphenol + S-Adenosyl-L-methionine <=> 2-Polyprenyl-6-methoxyphenol + S-Adenosyl-L-homocysteine (R08769, EC 2.1.1.222). Catalysed by 2-polyprenyl-6-hydroxyphenyl methylase / 3-demethylubiquinone-9 3-methyltransferase: ubiG (KH389_19895).
6. 2-Polyprenyl-6-methoxyphenol => 2-Methoxy-6-all-trans-polyprenyl-1,4-benzoquinol. 2-Polyprenyl-6-methoxyphenol + Oxygen <=> 2-Methoxy-6-all-trans-polyprenyl-1,4-benzoquinol + H2O (R12658, EC 1.14.13.-). Catalysed by 2-octaprenyl-6-methoxyphenol hydroxylase: ubiH (KH389_25870).
7. 2-Methoxy-6-all-trans-polyprenyl-1,4-benzoquinol => 5-Methoxy-2-methyl-3-(all-trans-polyprenyl)benzene-1,4-diol. S-Adenosyl-L-methionine + 2-Methoxy-6-all-trans-polyprenyl-1,4-benzoquinol <=> S-Adenosyl-L-homocysteine + 5-Methoxy-2-methyl-3-(all-trans-polyprenyl)benzene-1,4-diol (R09737, EC 2.1.1.201). Catalysed by demethylmenaquinone methyltransferase / 2-methoxy-6-polyprenyl-1,4-benzoquinol methylase: ubiE (KH389_01860).
8. 5-Methoxy-2-methyl-3-(all-trans-polyprenyl)benzene-1,4-diol => 3-Demethylubiquinol. 5-Methoxy-2-methyl-3-(all-trans-polyprenyl)benzene-1,4-diol + Reduced acceptor + Oxygen <=> 3-Demethylubiquinol + Acceptor + H2O (R12067, EC 1.14.99.60). Catalysed by 3-demethoxyubiquinol 3-hydroxylase: coq7 (KH389_24480).
9. 3-Demethylubiquinol => Ubiquinol. S-Adenosyl-L-methionine + 3-Demethylubiquinol <=> S-Adenosyl-L-homocysteine + Ubiquinol (R12657, EC 2.1.1.64). Catalysed by 2-polyprenyl-6-hydroxyphenyl methylase / 3-demethylubiquinone-9 3-methyltransferase: ubiG.

Reaction sequence 6
1. L-Glutamyl-tRNA(Glu) => (S)-4-Amino-5-oxopentanoate. Reaction R04109 (hemA), as in step 2 of reaction sequence 1.
2. (S)-4-Amino-5-oxopentanoate => 5-Aminolevulinate. Reaction R02272 (hemL), as in step 3 of reaction sequence 1.
3. 5-Aminolevulinate => Porphobilinogen. Reaction R00036 (hemB), as in step 4 of reaction sequence 1.
4. Porphobilinogen => Hydroxymethylbilane. Reaction R00084 (hemC), as in step 5 of reaction sequence 1.
5. Hydroxymethylbilane => Uroporphyrinogen III. Reaction R03165 (KH389_26080), as in step 6 of reaction sequence 1.
6. Uroporphyrinogen III => Precorrin 2. 2 S-Adenosyl-L-methionine + Uroporphyrinogen III <=> 2 S-Adenosyl-L-homocysteine + Precorrin 2 (R03194, EC 2.1.1.107). Catalysed by uroporphyrin-III C-methyltransferase / precorrin-2 dehydrogenase / sirohydrochlorin ferrochelatase: cysG (KH389_16400); uroporphyrin-III C-methyltransferase: KH389_26075.
7. Precorrin 2 => Sirohydrochlorin. Precorrin 2 + NAD+ <=> Sirohydrochlorin + NADH + H+ (R03947, EC 1.3.1.76). Catalysed by uroporphyrin-III C-methyltransferase / precorrin-2 dehydrogenase / sirohydrochlorin ferrochelatase: cysG.
8. Sirohydrochlorin => Siroheme. Siroheme + 2 H+ <=> Fe2+ + Sirohydrochlorin (R02864, EC 4.99.1.4). Catalysed by uroporphyrin-III C-methyltransferase / precorrin-2 dehydrogenase / sirohydrochlorin ferrochelatase: cysG.

Reaction sequence 7
1. D-Erythrose 4-phosphate <=> 4-Phospho-D-erythronate. D-Erythrose 4-phosphate + NAD+ + H2O <=> 4-Phospho-D-erythronate + NADH + H+ (R01825, EC 1.2.1.72). Catalysed by D-erythrose 4-phosphate dehydrogenase: epd (KH389_02105).
2. 4-Phospho-D-erythronate <=> 2-Oxo-3-hydroxy-4-phosphobutanoate. 4-Phospho-D-erythronate + NAD+ <=> 2-Oxo-3-hydroxy-4-phosphobutanoate + NADH + H+ (R04210, EC 1.1.1.290). Catalysed by erythronate-4-phosphate dehydrogenase: pdxB (KH389_18670).
3. 2-Oxo-3-hydroxy-4-phosphobutanoate <=> O-Phospho-4-hydroxy-L-threonine. O-Phospho-4-hydroxy-L-threonine + 2-Oxoglutarate <=> 2-Oxo-3-hydroxy-4-phosphobutanoate + L-Glutamate (R05085, EC 2.6.1.52). Catalysed by phosphoserine aminotransferase: serC (KH389_19875).
4. O-Phospho-4-hydroxy-L-threonine => 2-Amino-3-oxo-4-phosphonooxybutyrate. O-Phospho-4-hydroxy-L-threonine + NAD+ <=> 2-Amino-3-oxo-4-phosphonooxybutyrate + NADH + H+ (R05681, EC 1.1.1.262). Catalysed by 4-hydroxythreonine-4-phosphate dehydrogenase: pdxA (KH389_24600).
5. 2-Amino-3-oxo-4-phosphonooxybutyrate => 3-Amino-2-oxopropyl phosphate. 2-Amino-3-oxo-4-phosphonooxybutyrate <=> 3-Amino-2-oxopropyl phosphate + CO2 (R07406, EC 1.1.1.262). Catalysed by 4-hydroxythreonine-4-phosphate dehydrogenase: pdxA.
6. 3-Amino-2-oxopropyl phosphate => Pyridoxine phosphate. 3-Amino-2-oxopropyl phosphate + 1-Deoxy-D-xylulose 5-phosphate <=> Pyridoxine phosphate + Orthophosphate + 2 H2O (R05838, EC 2.6.99.2). Catalysed by pyridoxine 5-phosphate synthase: pdxJ (KH389_21215).
7. Pyridoxine phosphate => Pyridoxal phosphate. Pyridoxine phosphate + Oxygen <=> Hydrogen peroxide + Pyridoxal phosphate (R00278, EC 1.4.3.5). Catalysed by pyridoxamine 5'-phosphate oxidase: pdxH (KH389_20755).

Reaction sequence 8
1. UMP <=> UDP. ATP + UMP <=> ADP + UDP (R00158, EC 2.7.4.22). Catalysed by uridylate kinase: pyrH (KH389_05950).
2. UDP <=> UTP. ATP + UDP <=> ADP + UTP (R00156, EC 2.7.4.6). Catalysed by nucleoside-diphosphate kinase: ndk (KH389_04690).
3. UTP => CTP. ATP + UTP + Ammonia <=> ADP + Orthophosphate + CTP (R00571, EC 6.3.4.2). Catalysed by CTP synthase: KH389_06030. Alternatively: ATP + UTP + L-Glutamine + H2O <=> ADP + Orthophosphate + CTP + L-Glutamate (R00573, EC 6.3.4.2). Catalysed by CTP synthase: KH389_06030.
4. CTP <=> CDP. ATP + CDP <=> ADP + CTP (R00570, EC 2.7.4.6). Catalysed by nucleoside-diphosphate kinase: ndk.

Reaction sequence 9
1. L-Aspartate => Iminoaspartate. L-Aspartate + Oxygen <=> Iminoaspartate + Hydrogen peroxide (R00481, EC 1.4.3.16). Catalysed by L-aspartate oxidase: nadB (KH389_21275).
2. Iminoaspartate => Quinolinate. Quinolinate + 2 H2O + Orthophosphate <=> Iminoaspartate + Glycerone phosphate (R04292, EC 2.5.1.72). Catalysed by quinolinate synthase: nadA (KH389_07400).
3. Quinolinate => Nicotinate D-ribonucleotide. Nicotinate D-ribonucleotide + Diphosphate + CO2 <=> Quinolinate + 5-Phospho-alpha-D-ribose 1-diphosphate (R03348, EC 2.4.2.19). Catalysed by nicotinate-nucleotide pyrophosphorylase (carboxylating): KH389_04210.
4. Nicotinate D-ribonucleotide => Deamino-NAD+. ATP + Nicotinate D-ribonucleotide <=> Diphosphate + Deamino-NAD+ (R03005, EC 2.7.7.18). Catalysed by nicotinate-nucleotide adenylyltransferase: nadD (KH389_23640).
5. Deamino-NAD+ => NAD+. ATP + Deamino-NAD+ + Ammonia <=> AMP + Diphosphate + NAD+ (R00189, EC 6.3.1.5). Catalysed by NAD+ synthase: nadE (KH389_02550).

Reaction sequence 10
1. Pantothenate => D-4'-Phosphopantothenate. ATP + Pantothenate <=> ADP + D-4'-Phosphopantothenate (R03018, EC 2.7.1.33). Catalysed by type III pantothenate kinase: KH389_24395.
2. D-4'-Phosphopantothenate => (R)-4'-Phosphopantothenoyl-L-cysteine. CTP + D-4'-Phosphopantothenate + L-Cysteine <=> CMP + Diphosphate + (R)-4'-Phosphopantothenoyl-L-cysteine (R04231, EC 6.3.2.5). Catalysed by phosphopantothenoylcysteine decarboxylase / phosphopantothenate---cysteine ligase: coaBC (KH389_26520).
3. (R)-4'-Phosphopantothenoyl-L-cysteine => Pantetheine 4'-phosphate. (R)-4'-Phosphopantothenoyl-L-cysteine <=> Pantetheine 4'-phosphate + CO2 (R03269, EC 4.1.1.36). Catalysed by phosphopantothenoylcysteine decarboxylase / phosphopantothenate---cysteine ligase: coaBC.
4. Pantetheine 4'-phosphate => Dephospho-CoA. ATP + Pantetheine 4'-phosphate <=> Diphosphate + Dephospho-CoA (R03035, EC 2.7.7.3). Catalysed by pantetheine-phosphate adenylyltransferase: coaD (KH389_25525).
5. Dephospho-CoA => CoA. ATP + Dephospho-CoA <=> ADP + CoA (R00130, EC 2.7.1.24). Catalysed by dephospho-CoA kinase: coaE (KH389_22765).

Reaction sequence 11
1. Pimeloyl-[acyl-carrier protein] => 8-Amino-7-oxononanoate. Pimeloyl-[acyl-carrier protein] + L-Alanine <=> 8-Amino-7-oxononanoate + Acyl-carrier protein + CO2 (R10124, EC 2.3.1.47). Catalysed by 8-amino-7-oxononanoate synthase: bioF (KH389_24850).
2. New starting compound: Pimeloyl-CoA => 8-Amino-7-oxononanoate. Pimeloyl-CoA + L-Alanine <=> 8-Amino-7-oxononanoate + CoA + CO2 (R03210, EC 2.3.1.47). Catalysed by 8-amino-7-oxononanoate synthase: bioF.
3. 8-Amino-7-oxononanoate => 7,8-Diaminononanoate. S-Adenosyl-L-methionine + 8-Amino-7-oxononanoate <=> S-Adenosyl-4-methylthio-2-oxobutanoate + 7,8-Diaminononanoate (R03231, EC 2.6.1.62). Catalysed by adenosylmethionine---8-amino-7-oxononanoate aminotransferase: KH389_01990.
4. 7,8-Diaminononanoate => Dethiobiotin. ATP + 7,8-Diaminononanoate + CO2 <=> ADP + Orthophosphate + Dethiobiotin (R03182, EC 6.3.3.3). Catalysed by dethiobiotin synthetase: bioD (KH389_24835).
5. Dethiobiotin => Biotin. Dethiobiotin + Sulfur donor + 2 S-Adenosyl-L-methionine + 2 e- + 2 H+ <=> Biotin + 2 L-Methionine + 2 5'-Deoxyadenosine (R01078, EC 2.8.1.6). Catalysed by biotin synthase: bioB (KH389_24855).

Reaction sequence 12
1. GTP => (8S)-3',8-Cyclo-7,8-dihydroguanosine 5'-triphosphate. GTP + S-Adenosyl-L-methionine + Reduced acceptor <=> (8S)-3',8-Cyclo-7,8-dihydroguanosine 5'-triphosphate + 5'-Deoxyadenosine + L-Methionine + Acceptor (R09394, EC 4.1.99.22). Catalysed by GTP 3',8-cyclase: KH389_19260.
2. (8S)-3',8-Cyclo-7,8-dihydroguanosine 5'-triphosphate => Precursor Z. (8S)-3',8-Cyclo-7,8-dihydroguanosine 5'-triphosphate + H2O <=> Precursor Z + Diphosphate (R11372, EC 4.6.1.17). Catalysed by cyclic pyranopterin monophosphate synthase: moaC (KH389_22225).
3. Precursor Z => Molybdopterin. Precursor Z + 2 Thiocarboxy-[sulfur-carrier protein] <=> Molybdopterin + 2 Sulfur-carrier protein (R09395, EC 2.8.1.12). Catalysed by molybdopterin synthase catalytic subunit: moaE (KH389_22215).
4. Molybdopterin => Adenylated molybdopterin. ATP + Molybdopterin <=> Diphosphate + Adenylated molybdopterin (R09726, EC 2.7.7.75). Catalysed by molybdopterin adenylyltransferase: moaB (KH389_18635).
5. Adenylated molybdopterin => Molybdoenzyme molybdenum cofactor. Adenylated molybdopterin + Molybdate <=> Molybdoenzyme molybdenum cofactor + AMP + H2O (R09735, EC 2.10.1.1). Catalysed by molybdopterin molybdotransferase: KH389_18630.

Reaction sequence 13
1. IMP => N6-(1,2-Dicarboxyethyl)-AMP. GTP + IMP + L-Aspartate <=> GDP + Orthophosphate + N6-(1,2-Dicarboxyethyl)-AMP (R01135, EC 6.3.4.4). Catalysed by adenylosuccinate synthase: KH389_02465.
2. N6-(1,2-Dicarboxyethyl)-AMP => AMP. N6-(1,2-Dicarboxyethyl)-AMP <=> Fumarate + AMP (R01083, EC 4.3.2.2). Catalysed by adenylosuccinate lyase: purB (KH389_16485).
3. AMP => ADP. ATP + AMP <=> 2 ADP (R00127, EC 2.7.4.3). Catalysed by adenylate kinase: adk (KH389_05790).
4. ADP => ATP. ATP + NDP <=> ADP + Nucleoside triphosphate (R00331, EC 2.7.4.6). Catalysed by nucleoside-diphosphate kinase: ndk.

Reaction sequence 14
1. Octanoyl-[acp] => [Lipoyl-carrier protein E2]-N6-octanoyl-L-lysine. Octanoyl-[acp] + Lipoyl-carrier protein E2 <=> [Lipoyl-carrier protein E2]-N6-octanoyl-L-lysine + Acyl-carrier protein (R12427, EC 2.3.1.181). Catalysed by lipoyl(octanoyl) transferase: lipB (KH389_23595).
2. [Lipoyl-carrier protein E2]-N6-octanoyl-L-lysine => Enzyme N6-(dihydrolipoyl)lysine. [Lipoyl-carrier protein E2]-N6-octanoyl-L-lysine + [Fe-S] cluster scaffold protein carrying a [4Fe-4S]2+ cluster + 2 S-Adenosyl-L-methionine + 2 Reduced [2Fe-2S] ferredoxin + 8 H+ <=> Enzyme N6-(dihydrolipoyl)lysine + [Fe-S] cluster scaffold protein + 2 Hydrogen sulfide + 4 Fe2+ + 2 L-Methionine + 2 5'-Deoxyadenosine + 2 Oxidized [2Fe-2S] ferredoxin (R12423, EC 2.8.1.8). Catalysed by lipoyl synthase: lipA (KH389_23590).

This pathway is Biosynthesis of cofactors - Pseudomonas qingdaonensis.
KEGG pathway pqi01240
Class: Pathway map
